One subsystem of miBC2022_Adlercreutzia_agrestimuris_DSM109821-draft (thh32/MiMiC2), a genome-scale metabolic model of an organism or community that the file does not name: 15 reactions and 3 genes.

reaction | equation | compartment | EC | gene rule | PMID
acetyl-CoA:oxaloacetate C-acetyltransferase (thioester-hydrolysing) | H2O + Oxaloacetate + Acetyl-CoA -> H+ + CoA + Citrate | cytosol | 2.3.3.16, 2.3.3.1, 4.1.3.7 | NODE_1_length_816679_cov_539.332728_157559_156081 | -
citrate hydroxymutase | Citrate <-> Isocitrate | cytosol | 4.2.1.3, 4.2.1.4 | NODE_4_length_266613_cov_517.360375_961_3630 | -
Isocitrate:NADP+ oxidoreductase (decarboxylating) | NADP + Isocitrate -> CO2 + 2-Oxoglutarate + NADPH | cytosol | 1.1.1.42 | NODE_2_length_567955_cov_523.335866_58141_59334 | -
Isocitrate:NADP+ oxidoreductase (decarboxylating) | NADP + Isocitrate <-> H+ + NADPH + Oxalosuccinate | cytosol | 1.1.1.42 | NODE_2_length_567955_cov_523.335866_58141_59334 | -
oxalosuccinate carboxy-lyase (2-oxoglutarate-forming) | H+ + Oxalosuccinate -> CO2 + 2-Oxoglutarate | cytosol | 1.1.1.42 | NODE_2_length_567955_cov_523.335866_58141_59334 | -
Isocitrate:NADP+ oxidoreductase | NADP + D-threo-Isocitric acid <-> H+ + NADPH + Oxalosuccinate | cytosol | 1.1.1.42 | NODE_2_length_567955_cov_523.335866_58141_59334 | -
Isocitrate:NADP+ oxidoreductase | NADP + D-erythro-Isocitric acid <-> H+ + NADPH + Oxalosuccinate | cytosol | 1.1.1.42 | NODE_2_length_567955_cov_523.335866_58141_59334 | -
isocitrate hydro-lyase (cis-aconitate-forming) | Isocitrate <-> H2O + cis-Aconitate | cytosol | 4.2.1.3, 4.2.1.4 | NODE_4_length_266613_cov_517.360375_961_3630 | -
citrate hydro-lyase (cis-aconitate-forming) | Citrate <-> H2O + cis-Aconitate | cytosol | 4.2.1.3, 4.2.1.4 | NODE_4_length_266613_cov_517.360375_961_3630 | -
isocitrate hydro-lyase (cis-aconitate-forming) | D-threo-Isocitric acid <-> H2O + cis-Aconitate | cytosol | 4.2.1.3, 4.2.1.4 | NODE_4_length_266613_cov_517.360375_961_3630 | -
isocitrate hydro-lyase (cis-aconitate-forming) | D-erythro-Isocitric acid <-> H2O + cis-Aconitate | cytosol | 4.2.1.3, 4.2.1.4 | NODE_4_length_266613_cov_517.360375_961_3630 | -
citrate hydroxymutase | Citrate <-> D-threo-Isocitric acid | cytosol | 4.2.1.3, 4.2.1.4 | NODE_4_length_266613_cov_517.360375_961_3630 | -
Isocitrate:NADP+ oxidoreductase (decarboxylating) | NADP + D-threo-Isocitric acid -> CO2 + 2-Oxoglutarate + NADPH | cytosol | 1.1.1.42 | NODE_2_length_567955_cov_523.335866_58141_59334 | -
citrate hydroxymutase | Citrate <-> D-erythro-Isocitric acid | cytosol | 4.2.1.3, 4.2.1.4 | NODE_4_length_266613_cov_517.360375_961_3630 | -
Isocitrate:NADP+ oxidoreductase (decarboxylating) | NADP + D-erythro-Isocitric acid -> CO2 + 2-Oxoglutarate + NADPH | cytosol | 1.1.1.42 | NODE_2_length_567955_cov_523.335866_58141_59334 | -

Genes: NODE_2_length_567955_cov_523.335866_58141_59334, NODE_1_length_816679_cov_539.332728_157559_156081, NODE_4_length_266613_cov_517.360375_961_3630

Subsystem: partial TCA cycle (obligate autotrophs)